# Cardiolipin Biosynthesis CL(14:0/i-18:0/20:0/a-21:0) (SMP0204015)

Organism: Homo sapiens
Category: Metabolic

## Summary
Cardiolipin (CL) is an important component of the inner mitochondrial membrane where it constitutes about 20% of the total lipid composition. It is essential for the optimal function of numerous enzymes that are involved in mitochondrial energy metabolism (Wikipedia). Cardiolipin biosynthesis occurs mainly in the mitochondria, but there also exists an alternative synthesis route for CDP-diacylglycerol that takes place in the endoplasmic reticulum. This second route may supplement this pathway. All membrane-localized enzymes are coloured dark green in the image. First, dihydroxyacetone phosphate (or glycerone phosphate) from glycolysis is used by the cytosolic enzyme glycerol-3-phosphate dehydrogenase [NAD(+)] to synthesize sn-glycerol 3-phosphate. Second, the mitochondrial outer membrane enzyme glycerol-3-phosphate acyltransferase esterifies an acyl-group to the sn-1 position of sn-glycerol 3-phosphate to form 1-acyl-sn-glycerol 3-phosphate (lysophosphatidic acid or LPA). Third, the enzyme 1-acyl-sn-glycerol-3-phosphate acyltransferase converts LPA into phosphatidic acid (PA or 1,2-diacyl-sn-glycerol 3-phosphate) by esterifying an acyl-group to the sn-2 position of the glycerol backbone. PA is then transferred to the inner mitochondrial membrane to continue cardiolipin synthesis. Fourth, magnesium-dependent phosphatidate cytidylyltransferase catalyzes the conversion of PA into CDP-diacylglycerol. Fifth, CDP-diacylglycerol--glycerol-3-phosphate 3-phosphatidyltransferase synthesizes phosphatidylglycerophosphate (PGP). Sixth, phosphatidylglycerophosphatase and protein-tyrosine phosphatase dephosphorylates PGP to form phosphatidylglycerol (PG). Last, cardiolipin synthase catalyzes the synthesis of cardiolipin by transferring a phosphatidyl group from a second CDP-diacylglycerol to PG. It requires a divalent metal cation cofactor.

## References
PMID 16678169, PMID 21173190, PMID 22409430, PMID 16460752, PMID 24549054, PMID 7772607, PMID 14702039, PMID 17974005